The Consensus Genome-Scale Metabolic Model of Yeast (hongzhonglu/digital_cell_course): Cysteine and methionine metabolism
Organism: Saccharomyces cerevisiae S288C
21 reactions and 23 genes.

1. 5'-methylthioadenosine phosphorylase, EC 2.4.2.28
   5'-S-methyl-5'-thioadenosine + phosphate => adenine + S-methyl-5-thio-alpha-D-ribose 1-phosphate  (cytoplasm)
   Genes: MEU1
   Evidence: PMID 14506228
   KEGG R01402; MetaNetX MNXR101745

2. 5-methylthioribose-1-phosphate isomerase
   S-methyl-5-thio-alpha-D-ribose 1-phosphate <=> S-methyl-5-thio-D-ribulose 1-phosphate  (cytoplasm)
   Genes: MRI1
   Evidence: PMID 14506228
   KEGG R04420; MetaNetX MNXR101759

3. 5-methylthio-5-deoxy-D-ribulose 1-phosphate dehydratase
   S-methyl-5-thio-D-ribulose 1-phosphate => 5-(methylsulfanyl)-2,3-dioxopentyl phosphate + H2O  (cytoplasm)
   Genes: MDE1
   Evidence: PMID 14506228
   KEGG R07392; MetaNetX MNXR125830
   Note: MetaNetX ID curated (PR #220)

4. 2,3-diketo-5-methylthio-1-phosphopentane degradation reaction, EC 1.13.11.54, 3.1.3.77
   5-(methylsulfanyl)-2,3-dioxopentyl phosphate + 3 H2O => 4-methylthio-2-oxobutanoate + formate + 6 H+ + phosphate  (cytoplasm)
   Genes: UTR4 and ADI1
   Evidence: PMID 14506228

5. 2-keto-4-methylthiobutyrate transamination
   4-methylthio-2-oxobutanoate + L-glutamate => 2-oxoglutarate + L-methionine  (cytoplasm)
   Genes: BAT1 or BAT2 or ARO8 or ARO9
   Evidence: PMID 14506228
   KEGG R07396; MetaNetX MNXR95923

6. 2-aminobutanoate:2-oxoglutarate aminotransferase, EC 2.6.1.42
   2-oxobutanoate + L-glutamate <=> 2-oxoglutarate + 2-aminobutanoate  (cytoplasm)
   KEGG R10991; MetaNetX MNXR103594
   Note: added after the Biolog update (PR #149); 2-aminobutanoate_N Source

7. methionine adenosyltransferase, EC 2.5.1.6
   ATP + H2O + L-methionine => diphosphate + phosphate + S-adenosyl-L-methionine  (cytoplasm)
   Genes: SAM2 or SAM1
   Evidence: PMID 194884
   KEGG R00177; MetaNetX MNXR101407

8. homocysteine S-methyltransferase, EC 2.1.1.10
   L-homocysteine + S-adenosyl-L-methionine => H+ + L-methionine + S-adenosyl-L-homocysteine  (cytoplasm)
   Genes: MHT1 or SAM4
   Evidence: PMID 11013242
   KEGG R00650; MetaNetX MNXR100577

9. N-Acyl-Aliphatic-L-Amino Acid Amidohydrolase, EC 3.5.1.14
   H2O + N(alpha)-acetyl-L-methionine <=> acetate + L-methionine  (cytoplasm)
   MetaNetX MNXR103709
   Note: added after the Biolog update (PR #149); N(alpha)-acetyl-L-methionine_S Source

10. adenosylhomocysteinase, EC 3.3.1.1
   H2O + S-adenosyl-L-homocysteine => adenosine + L-homocysteine  (cytoplasm)
   Genes: SAH1
   Evidence: PMID 15556636
   KEGG R00192; MetaNetX MNXR95492

11. methionine synthase, EC 2.1.1.14
   5-methyltetrahydrofolate + L-homocysteine => L-methionine + THF  (cytoplasm)
   Genes: MET6
   Evidence: PMID 16083849
   KEGG R00946; MetaNetX MNXR101481
   Note: model.S(601,584) curated (PR #222)

12. O4-succinyl-L-homoserine:hydrogen sulfide S-(3-amino-3-carboxypropyl)transferase; O-succinyl-L-homoserine succinate-lyase (adding hydrogen sulfide), EC 2.5.1.-, 2.5.1.48
   hydrogen sulfide + O-succinyl-L-homoserine <=> L-homocysteine + succinate  (cytoplasm)
   Genes: STR2 or HSU1 or YML082W
   KEGG R01288; MetaNetX MNXR104382
   Note: added after the Biolog update (PR #149); rhea:27826;L-methionine_N Source

13. O-succinylhomoserine lyase (L-cysteine), EC 4.4.1.1
   L-cysteine + O-succinyl-L-homoserine <=> H+ + L-cystathionine + succinate  (cytoplasm)
   Genes: HSU1 or YML082W or CYS3
   Evidence: PMID 8511969
   KEGG R03260; MetaNetX MNXR104380

14. cystathionine g-lyase, EC 4.4.1.1
   H2O + L-cystathionine => 2-oxobutanoate + ammonium + L-cysteine  (cytoplasm)
   Genes: CYS3
   Evidence: PMID 1577698
   KEGG R01001; MetaNetX MNXR97012

15. Amino-Acid N-Acetyltransferase
   coenzyme A + H+ + N-acetyl-L-cysteine <=> acetyl-CoA + L-cysteine  (cytoplasm)
   MetaNetX MNXR103637
   Note: added after the Biolog update (PR #149); bigg:RE2223M;N-acetyl-L-cysteine_S Source

16. homoserine O-trans-acetylase, EC 2.3.1.31
   acetyl-CoA + L-homoserine => coenzyme A + O-acetyl-L-homoserine  (cytoplasm)
   Genes: MET2
   Evidence: PMID 16232856
   KEGG R01776; MetaNetX MNXR100736

17. O-acetylhomoserine (thiol)-lyase, EC 2.5.1.47, 2.5.1.49
   hydrogen sulfide + O-acetyl-L-homoserine => acetate + L-homocysteine  (cytoplasm)
   Genes: MET17
   Evidence: PMID 15042590
   KEGG R01287; MetaNetX MNXR95631
   Note: model.S(601,655) curated (PR #222)

18. O-Succinyl-L-homoserine succinate-lyase (deaminating; 2-oxobutanoate-forming), EC 2.5.1.48
   H2O + O-succinyl-L-homoserine => 2-oxobutanoate + ammonium + H+ + succinate  (cytoplasm)
   Genes: HSU1 or YML082W
   KEGG R00999; MetaNetX MNXR104384
   Note: added after new annotation (PR #142) | rxnDirection curated (PR #227)

19. Iron sulfur cluster assembly protein 2, mitochondrial (Iron sulfur cluster scaffold protein 2)
   S-sulfanyl-[L-cysteine desulfurase] + [disordered-form [Fe-S] cluster scaffold protein] => S-sulfanyl-[cysteine desulfurase]-[disordered-form scaffold protein] complex  (mitochondrion)
   Genes: ISU2 or ISU1
   Note: added after new annotation (PR #142)

20. 3-Sulfino-L-alanine 4-carboxy-lyase, EC 3.13.1.-
   H2O + 3-sulfino-L-alanine => H+ + L-alanine + sulphite  (cytoplasm)
   KEGG R00863; MetaNetX MNXR123155
   Note: added after the Biolog update (PR #149); rhea:28278;3-sulfino-L-alanine_S Source | model.S(601,3735) curated (PR #222)

21. L-cysteate bisulfite-lyase (deaminating), EC 4.4.1.25
   H2O + L-cysteate => ammonium + H+ + pyruvate + sulphite  (cytoplasm)
   KEGG R07634; MetaNetX MNXR111236
   Note: added after the Biolog update (PR #149); rhea:13441;L-cysteate_S Source | model.S(601,3772) curated (PR #222)